One subsystem of SRR9221997.asm1 (Gibbons-Lab/2021_microbiome_course_data), a genome-scale metabolic model of an organism or community that the file does not name: 16 reactions and 14 genes.
The model file names no subsystems; reactions are grouped by the subsystem or pathway that their identifiers have in BiGG, VMH, KEGG or MetaCyc, so a group may be only a fragment of its pathway.

- 3-Sulfino-L-alanine + 2-Oxoglutarate + H+ <=> 3-Sulfinopyruvate + L-Glutamate in the cytosol. 3-sulfino-alanine transaminase (irreversible) (EC 2.6.1.1), encoded by k141_183_17 or k141_187_23. MetaNetX MNXR94980.
- Adenosine 5'-phosphosulfate + ATP => ADP + H+ + 3'-Phosphoadenylyl sulfate in the cytosol. Adenylyl-sulfate kinase (EC 2.7.1.25), no gene assigned. Rhea 24152, 24153; KEGG R00509; MetaNetX MNXR95159.
- 3'-Phosphoadenylyl sulfate + Reduced thioredoxin => 2 H+ + Adenosine 3',5'-bisphosphate + Sulfite + Oxidized thioredoxin in the cytosol. Phosphoadenylyl-sulfate reductase (thioredoxin) (EC 1.8.4.8), encoded by k141_139_6 or k141_31_8. KEGG R02021; MetaNetX MNXR102376.
- H2O + Adenosine 3',5'-bisphosphate => AMP + Phosphate in the cytosol. 3',5'-bisphosphate nucleotidase (EC 3.1.3.7, 3.1.3.97), encoded by k141_46_75. Rhea 10040, 10041; KEGG R00188; MetaNetX MNXR96321.
- Cys Gly + H2O => L-Cysteine + Glycine in the cytosol. Alanyl aminopeptidase (cys-gly) (EC 3.4.11.1, 3.4.11.2, 3.4.11.23, 3.4.13.-, 3.4.13.18), encoded by k141_116_55 or k141_42_14 or k141_46_88 or (k141_166_74 and k141_42_14). Rhea 28783, 28784; KEGG R00899; MetaNetX MNXR95828.
- L-Cysteine + H2O => Hydrogen sulfide + Ammonium + Pyruvate in the cytosol. Cysteine Desulfhydrase (EC 4.4.1.1, 4.4.1.28, 4.4.1.8), encoded by k141_106_44 or k141_74_4. Rhea 24931, 24932; KEGG R00782; MetaNetX MNXR96994.
- O-Acetyl-L-serine + Hydrogen sulfide => Acetate + L-Cysteine + H+ in the cytosol. Cysteine synthase (EC 2.5.1.47, 2.5.1.65), encoded by k141_106_44 or k141_95_10. Rhea 14829, 14830; KEGG R00897; MetaNetX MNXR97007.
- L-Cysteine <=> L-Alanine + Sulfur in the cytosol. Cysteine desulfurase, encoded by k141_46_88. MetaNetX MNXR138195.
- 2-Oxoglutarate + L-Cysteine => L-Glutamate + Mercaptopyruvate in the cytosol. Cysteine transaminase (EC 2.6.1.1, 2.6.1.3), encoded by k141_106_22 or k141_183_17 or k141_187_23. Rhea 17441, 17442; KEGG R00895, R00896; MetaNetX MNXR96990.
- O-Acetyl-L-serine + Hydrogen sulfide => Acetate + L-Cysteine + H+ in the cytosol. Cysteine synthase (EC 2.5.1.47, 2.5.1.65), encoded by k141_95_10. Rhea 14829, 14830; KEGG R00897; MetaNetX MNXR97007.
- 3-Sulfino-L-alanine + 2-Oxoglutarate + H+ => 3-Sulfinopyruvate + L-Glutamate in the cytosol. ASPA2, encoded by k141_183_17.
- D-Cysteine + H2O => Hydrogen sulfide + Ammonium + Pyruvate in the cytosol. D-cysteine desulfhydrase (EC 4.4.1.15), no gene assigned. Rhea 11268, 11269; KEGG R01874; MetaNetX MNXR96992.
- Acetyl-CoA + L-Serine <=> O-Acetyl-L-serine + CoA in the cytosol. Serine O-acetyltransferase (EC 2.3.1.30), encoded by k141_166_17. Rhea 24560, 24561; KEGG R00586; MetaNetX MNXR104275.
- O-Acetyl-L-serine + Reduced thioredoxin + Thiosulfate => Acetate + L-Cysteine + H+ + Sulfite + Oxidized thioredoxin in the cytosol. Cysteine synthase  Thiosulfate (EC 2.5.1.47, 2.5.1.49, 4.2.99.8), encoded by k141_106_44 or k141_95_10. KEGG R04859; MetaNetX MNXR95636.
- O-Acetyl-L-serine + Thiosulfate => Acetate + S-Sulfo-L-cysteine in the cytosol. O-acetyl-L-serine sulfhydrylase (EC 2.5.1.47), encoded by k141_95_10. Rhea 30891, 30892; KEGG R03132; MetaNetX MNXR95415.
- 2 Reduced glutathione + S-Sulfo-L-cysteine => L-Cysteine + Oxidized glutathione + H+ + Sulfite in the cytosol. S-sulfo-L-cysteine sulfite lyase, no gene assigned. MetaNetX MNXR104299.

Genes: k141_183_17, k141_187_23, k141_106_44, k141_95_10, k141_116_55, k141_42_14, k141_46_88, k141_166_74, k141_46_75, k141_74_4, k141_106_22, k141_139_6, k141_31_8, k141_166_17

Subsystem: Cysteine Metabolism